n-Phenylalkanoic acid degradation in Staphylococcus aureus subsp. aureus str. Newman
Subsystem of Staphylococcus_aureus_subsp._aureus_str._Newman_SEED_model (yw595/SEED), a genome-scale metabolic model of Staphylococcus aureus subsp. aureus str. Newman. It holds 8 reactions and 5 genes.

reaction | equation | compartment | EC | gene rule | PMID
rxn03248: Hexanoyl-CoA:acetyl-CoA C-acyltransferase | Acetyl-CoA + Hexanoyl-CoA ⇌ CoA + 3-Oxooctanoyl-CoA | cytosol | 2.3.1.16 | (peg.538) or (peg.349) or (peg.167) | -
rxn06510: Lauroyl-CoA:acetyl-CoA C-acyltransferase | Acetyl-CoA + Lauroyl-CoA ⇌ CoA + 3-Oxotetradecanoyl-CoA | cytosol | 2.3.1.16 | (peg.538) or (peg.349) or (peg.167) | -
rxn00947: Palmitate:CoA ligase (AMP-forming) | ATP + CoA + H+ + Palmitate → PPi + AMP + Palmitoyl-CoA | cytosol | 6.2.1.3 | (peg.170) or (peg.537) | -
rxn02804: myristoyl-CoA:acetylCoA C-myristoyltransferase | Acetyl-CoA + Myristoyl-CoA ⇌ CoA + 3-Oxopalmitoyl-CoA | cytosol | 2.3.1.16 | (peg.538) or (peg.349) or (peg.167) | -
rxn00874: Acetyl-CoA:acetyl-CoA C-acetyltransferase | Acetyl-CoA + Butyryl-CoA ⇌ CoA + 3-Oxohexanoyl-CoA | cytosol | 2.3.1.9 | (peg.538) or (peg.349) or (peg.167) | -
rxn03243: Decanoyl-CoA:acetyl-CoA C-acyltransferase | Acetyl-CoA + Decanoyl-CoA ⇌ CoA + 3-Oxododecanoyl-CoA | cytosol | 2.3.1.16 | (peg.538) or (peg.349) or (peg.167) | -
rxn00178: Acetyl-CoA:acetyl-CoA C-acetyltransferase | 2 Acetyl-CoA ⇌ CoA + Acetoacetyl-CoA | cytosol | 2.3.1.9 | (peg.538) or (peg.349) or (peg.167) | -
rxn02680: Octanoyl-CoA:acetyl-CoA C-acyltransferase | Acetyl-CoA + Octanoyl-CoA ⇌ CoA + 3-Oxodecanoyl-CoA | cytosol | 2.3.1.16 | (peg.538) or (peg.349) or (peg.167) | -